Cardiolipin Biosynthesis CL(8:0/14:0/i-18:0/i-19:0) (SMP0230464)

Organism: Homo sapiens
Category: Metabolite Pathway / Metabolic

Description:
Cardiolipin (CL) is an important component of the inner mitochondrial membrane where it constitutes about 20% of the total lipid composition. It is essential for the optimal function of numerous enzymes that are involved in mitochondrial energy metabolism (Wikipedia). Cardiolipin biosynthesis occurs mainly in the mitochondria, but there also exists an alternative synthesis route for CDP-diacylglycerol that takes place in the endoplasmic reticulum. This second route may supplement this pathway. All membrane-localized enzymes are coloured dark green in the image. First, dihydroxyacetone phosphate (or glycerone phosphate) from glycolysis is used by the cytosolic enzyme glycerol-3-phosphate dehydrogenase [NAD(+)] to synthesize sn-glycerol 3-phosphate. Second, the mitochondrial outer membrane enzyme glycerol-3-phosphate acyltransferase esterifies an acyl-group to the sn-1 position of sn-glycerol 3-phosphate to form 1-acyl-sn-glycerol 3-phosphate (lysophosphatidic acid or LPA). Third, the enzyme 1-acyl-sn-glycerol-3-phosphate acyltransferase converts LPA into phosphatidic acid (PA or 1,2-diacyl-sn-glycerol 3-phosphate) by esterifying an acyl-group to the sn-2 position of the glycerol backbone. PA is then transferred to the inner mitochondrial membrane to continue cardiolipin synthesis. Fourth, magnesium-dependent phosphatidate cytidylyltransferase catalyzes the conversion of PA into CDP-diacylglycerol. Fifth, CDP-diacylglycerol--glycerol-3-phosphate 3-phosphatidyltransferase synthesizes phosphatidylglycerophosphate (PGP). Sixth, phosphatidylglycerophosphatase and protein-tyrosine phosphatase dephosphorylates PGP to form phosphatidylglycerol (PG). Last, cardiolipin synthase catalyzes the synthesis of cardiolipin by transferring a phosphatidyl group from a second CDP-diacylglycerol to PG. It requires a divalent metal cation cofactor.

Proteins:
Glycerol-3-phosphate dehydrogenase [NAD(+)], cytoplasmic (GPD1, P21695); 1-Acyl-sn-glycerol-3-phosphate acyltransferase epsilon (AGPAT5, Q9NUQ2); Phosphatidate cytidylyltransferase 2 (CDS2, O95674); CDP-diacylglycerol--glycerol-3-phosphate 3-phosphatidyltransferase, mitochondrial (PGS1, Q32NB8); Phosphatidylglycerophosphatase and protein-tyrosine phosphatase 1 (PTPMT1, Q8WUK0); Cardiolipin synthase (CRLS1, Q9UJA2); Glycerol-3-phosphate acyltransferase

Genes in the diagram:
GPAM

Metabolites:
CDP-DG(i-18:0/i-19:0); Coenzyme A; Cytidine monophosphate; Cytidine triphosphate; Dihydroxyacetone phosphate; Glycerol 3-phosphate; Hydrogen Ion; LysoPA(8:0/0:0); NAD; NADH; Octanoyl-CoA; PA(8:0/14:0); PG(16:0/16:0); Phosphate; Pyrophosphate; Tetradecanoyl-CoA ; Water

Reactions among these elements:
1. Dihydroxyacetone phosphate + NADH => Glycerol 3-phosphate + NAD; enzyme: Glycerol-3-phosphate dehydrogenase [NAD(+)], cytoplasmic (GPD1)
2. Octanoyl-CoA + Glycerol 3-phosphate => Coenzyme A + LysoPA(8:0/0:0); enzyme: Glycerol-3-phosphate acyltransferase (GPAM)
3. LysoPA(8:0/0:0) + Tetradecanoyl-CoA  => Coenzyme A + PA(8:0/14:0); enzyme: 1-Acyl-sn-glycerol-3-phosphate acyltransferase epsilon

References:
PMID 16678169, PMID 21173190, PMID 22409430, PMID 16460752, PMID 24549054, PMID 7772607, PMID 14702039, PMID 17974005